pyruvate fermentation to propanoate II (acrylate pathway) in an organism or community that the file does not name
Subsystem of C_beijerinckii_791 (DriesClose/Validation-PaRMMoSaHN), a genome-scale metabolic model of an organism or community that the file does not name. It holds 4 reactions and 12 genes.

1. lactoyl-CoA:propanoate CoA-transferase, EC 2.8.3.1
   Propionate + Lactoyl-CoA <=> H+ + L-Lactate + Propionyl-CoA  (cytosol)
   Genes: HFBJIN_10585 or HFBJIN_17070 or HFBJIN_17395 or HFBJIN_19550 or HFBJIN_23095

2. Acetyl-CoA:propanoate CoA-transferase, EC 2.8.3.1
   Acetyl-CoA + Propionate <=> Acetate + Propionyl-CoA  (cytosol)
   Genes: HFBJIN_10585 or HFBJIN_17070 or HFBJIN_17395 or HFBJIN_19550 or HFBJIN_23095

3. rxn03798, EC 2.8.3.1
   Acetate + Lactoyl-CoA <=> H+ + L-Lactate + Acetyl-CoA  (cytosol)
   Genes: HFBJIN_10585 or HFBJIN_17070 or HFBJIN_17395 or HFBJIN_19550 or HFBJIN_23095

4. acryloyl-CoA reductase, EC 1.3.1.95
   NADH + Acrylyl-CoA => NAD + Propionyl-CoA  (cytosol)
   Genes: (HFBJIN_01665 or HFBJIN_01730 or HFBJIN_10565) and (HFBJIN_01670 or HFBJIN_01735 or HFBJIN_10570 or HFBJIN_14935)

Genes: HFBJIN_10585, HFBJIN_17070, HFBJIN_17395, HFBJIN_19550, HFBJIN_23095, HFBJIN_01665, HFBJIN_01730, HFBJIN_10565, HFBJIN_01670, HFBJIN_01735, HFBJIN_10570, HFBJIN_14935